Lactobacillus plantarum EGD-AQ4 (Tjmoutinho/Lactobacillus): D-Glutamine and D-glutamate metabolism
Organism: Lactiplantibacillus plantarum EGD-AQ4
3 reactions and 3 genes.
The model file names no subsystems; reactions are grouped by the subsystem or pathway that their identifiers have in BiGG, VMH, KEGG or MetaCyc, so a group may be only a fragment of its pathway.

reaction | equation | compartment | EC | gene rule | PMID
glutamate racemase | L-Glutamate <=> D-Glutamate | cytosol | 5.1.1.3 | 1382301_._3_._peg_._1550 or 1382301_._3_._peg_._2573 | -
UDP-N-acetylmuramoyl-L-alanine:D-glutamate ligase(ADP-forming) | ATP + D-Glutamate + UDP-N-acetylmuramoyl-L-alanine => ADP + Phosphate + H+ + UDP-N-acetylmuramoyl-L-alanyl-D-glutamate | cytosol | 6.3.2.9 | 1382301_._3_._peg_._2587 | -
UDP-N-acetylmuramate:L-alanine ligase (ADP-forming) | ATP + L-Alanine + UDP-MurNAc => ADP + Phosphate + H+ + UDP-N-acetylmuramoyl-L-alanine | cytosol | 6.3.2.8 | - | -